# Metabolic pathways - Serpentinimonas maccroryi (part 7 of 7)
KEGG pathway cbab01100
Organism: Serpentinimonas maccroryi (Prokaryotes > Bacteria > Betaproteobacteria > Serpentinimonas)
The steps and any description are KEGG's general ones. This genome's genes are matched to them by orthology.

Further reactions:
- Biotinyl-5'-AMP <=> Holo-[carboxylase]. Biotinyl-5'-AMP + Apo-[carboxylase] <=> AMP + Holo-[carboxylase] (R05145, EC 6.3.4.15). Catalysed by BirA family transcriptional regulator, biotin operon repressor / biotin---[acetyl-CoA-carboxylase] ligase: SMCB_2081.
- HCO3- <=> CO2. HCO3- + H+ <=> CO2 + H2O (R10092, EC 4.2.1.1). Catalysed by carbonic anhydrase: SMCB_2330.
- 4a-Hydroxytetrahydrobiopterin <=> Dihydrobiopterin. 4a-Hydroxytetrahydrobiopterin <=> Dihydrobiopterin + H2O (R04734, EC 4.2.1.96). Catalysed by 4a-hydroxytetrahydrobiopterin dehydratase: SMCB_2278.
- Tetrahydrobiopterin <=> 7,8-Dihydrobiopterin. Tetrahydrobiopterin + NADP+ <=> 7,8-Dihydrobiopterin + NADPH + H+ (R11765, EC 1.5.1.3). Catalysed by dihydrofolate reductase: SMCB_0444.
- O-Acetyl-L-serine <=> S-Sulfo-L-cysteine. O-Acetyl-L-serine + Thiosulfate <=> S-Sulfo-L-cysteine + Acetate (R03132, EC 2.5.1.144). Catalysed by S-sulfo-L-cysteine synthase (O-acetyl-L-serine-dependent): cysM (SMCB_0485).
- Reduced FMN <=> Dimethylbenzimidazole. Reduced FMN + Oxygen <=> Dimethylbenzimidazole + D-Erythrose 4-phosphate + H2O (R09083, EC 1.13.11.79). Catalysed by 5,6-dimethylbenzimidazole synthase: SMCB_0328.
- Reduced FMN <=> Prenylated FMNH2. Dimethylallyl phosphate + Reduced FMN <=> Prenylated FMNH2 + Orthophosphate (R11225, EC 2.5.1.129). Catalysed by flavin prenyltransferase: SMCB_0074.
- 2-Hydroxy-5-carboxymethylmuconate semialdehyde <=> 5-Carboxymethyl-2-hydroxymuconate. 2-Hydroxy-5-carboxymethylmuconate semialdehyde + NADP+ + H2O <=> 5-Carboxymethyl-2-hydroxymuconate + NADPH + H+ (R04419, EC 1.1.1.312). Catalysed by 2-hydroxy-4-carboxymuconate semialdehyde hemiacetal dehydrogenase: SMCB_0796.
- Molybdoenzyme molybdenum cofactor <=> Guanylyl molybdenum cofactor. Molybdoenzyme molybdenum cofactor + GTP <=> Guanylyl molybdenum cofactor + Diphosphate (R11581, EC 2.7.7.77). Catalysed by molybdenum cofactor guanylyltransferase: SMCB_0109.
- Propanoate <=> Propanoyl-CoA. ATP + Propanoate + CoA <=> AMP + Diphosphate + Propanoyl-CoA (R00925, EC 6.2.1.1, 6.2.1.17). Catalysed by acetyl-CoA synthetase: SMCB_1048, acs; propionyl-CoA synthetase: prpE (SMCB_1272).
- Propanoate <=> Propanoyl-CoA. Acetyl-CoA + Propanoate <=> Acetate + Propanoyl-CoA (R00928, EC 2.8.3.1). Catalysed by propionate CoA-transferase: SMCB_0810.
- Propanoate <=> Propanoyl phosphate. ATP + Propanoate <=> ADP + Propanoyl phosphate (R01353, EC 2.7.2.1). Catalysed by acetate kinase: SMCB_2234.
- D-Tagatose 6-phosphate <=> D-Tagatose 1,6-bisphosphate. D-Tagatose 6-phosphate + ATP <=> D-Tagatose 1,6-bisphosphate + ADP (R03236, EC 2.7.1.11). Catalysed by ATP-dependent phosphofructokinase / diphosphate-dependent phosphofructokinase: SMCB_2271.
- myo-Inositol 4-phosphate <=> myo-Inositol. myo-Inositol 4-phosphate + H2O <=> myo-Inositol + Orthophosphate (R01186, EC 3.1.3.25). Catalysed by myo-inositol-1(or 4)-monophosphatase: SMCB_0346.
- 4-Aminobutyraldehyde <=> 4-Aminobutanoate. 4-Aminobutyraldehyde + NAD+ + H2O <=> 4-Aminobutanoate + NADH + H+ (R02549, EC 1.2.1.-). Catalysed by 4-guanidinobutyraldehyde dehydrogenase / NAD-dependent aldehyde dehydrogenase: SMCB_2218.
- Putrescine <=> 4-Aminobutyraldehyde. Putrescine + Pyruvate <=> 4-Aminobutyraldehyde + L-Alanine (R08714, EC 2.6.1.113). Catalysed by putrescine---pyruvate transaminase: SMCB_2223.
- 3,4-Dihydroxymandelaldehyde <=> 3,4-Dihydroxyphenylethyleneglycol. 3,4-Dihydroxyphenylethyleneglycol + NAD+ <=> 3,4-Dihydroxymandelaldehyde + NADH + H+ (R04880, EC 1.1.1.1). Catalysed by alcohol dehydrogenase: yiaY (SMCB_1629).
- Creatinine <=> Creatine. Creatinine + H2O <=> Creatine (R01884, EC 3.5.2.10). Catalysed by creatinine amidohydrolase: SMCB_2011.
- L-Glutamate 5-semialdehyde <=> L-Glutamate. L-Glutamate 5-semialdehyde + NAD+ + H2O <=> L-Glutamate + NADH + H+ (R00245, EC 1.2.1.88). Catalysed by RHH-type transcriptional regulator, proline utilization regulon repressor / proline dehydrogenase / delta 1-pyrroline-5-carboxylate dehydrogenase: SMCB_0975.
- Parapyruvate <=> Pyruvate. Parapyruvate <=> 2 Pyruvate (R00008, EC 4.1.3.17). Catalysed by 4-hydroxy-4-methyl-2-oxoglutarate aldolase: SMCB_0792.
- sn-Glycerol 3-phosphate <=> Glycerone phosphate. sn-Glycerol 3-phosphate + NAD+ <=> Glycerone phosphate + NADH + H+ (R00842, EC 1.1.1.94). Catalysed by glycerol-3-phosphate dehydrogenase (NAD(P)+): gpsA (SMCB_1227).
- sn-Glycerol 3-phosphate <=> Glycerone phosphate. sn-Glycerol 3-phosphate + NADP+ <=> Glycerone phosphate + NADPH + H+ (R00844, EC 1.1.1.94). Catalysed by glycerol-3-phosphate dehydrogenase (NAD(P)+): gpsA.
- sn-Glycerol 3-phosphate <=> Glycerol. ATP + Glycerol <=> ADP + sn-Glycerol 3-phosphate (R00847, EC 2.7.1.30). Catalysed by glycerol kinase: SMCB_0033.
- sn-Glycerol 3-phosphate <=> Glycerone phosphate. sn-Glycerol 3-phosphate + FAD <=> Glycerone phosphate + FADH2 (R00848, EC 1.1.5.3). Catalysed by glycerol-3-phosphate dehydrogenase: SMCB_0034.
- sn-Glycerol 3-phosphate <=> 1-Acyl-sn-glycerol 3-phosphate. Acyl phosphate + sn-Glycerol 3-phosphate <=> 1-Acyl-sn-glycerol 3-phosphate + Orthophosphate (R12241, EC 2.3.1.275). Catalysed by acyl phosphate:glycerol-3-phosphate acyltransferase: SMCB_0513.
- 1,2-Diacyl-sn-glycerol <=> Phosphatidate. ATP + 1,2-Diacyl-sn-glycerol <=> ADP + Phosphatidate (R02240, EC 2.7.1.107). Catalysed by diacylglycerol kinase (ATP): SMCB_1493.
- CDP-diacylglycerol <=> Phosphatidylglycerophosphate. CDP-diacylglycerol + sn-Glycerol 3-phosphate <=> CMP + Phosphatidylglycerophosphate (R01801, EC 2.7.8.5). Catalysed by CDP-diacylglycerol---glycerol-3-phosphate 3-phosphatidyltransferase: SMCB_0902.
- Phosphatidylglycerophosphate <=> Phosphatidylglycerol. Phosphatidylglycerophosphate + H2O <=> Phosphatidylglycerol + Orthophosphate (R02029, EC 3.1.3.27). Catalysed by phosphatidylglycerophosphatase A: SMCB_2088.
- Cardiolipin <=> Phosphatidylglycerol. 2 Phosphatidylglycerol <=> Cardiolipin + Glycerol (R07390, EC 2.7.8.-). Catalysed by cardiolipin synthase A/B: SMCB_1236.
- D-Glucose 6-phosphate <=> D-Glucose. ATP + D-Glucose <=> ADP + D-Glucose 6-phosphate (R00299, EC 2.7.1.2). Catalysed by glucokinase: SMCB_1024.
- D-Glucose 6-phosphate <=> D-Fructose 6-phosphate (R00771, EC 5.3.1.9). Catalysed by glucose-6-phosphate isomerase: SMCB_1043.
- D-Ornithine <=> 5-Amino-2-oxopentanoic acid. D-Ornithine + 2-Oxo acid <=> 5-Amino-2-oxopentanoic acid + D-Amino acid (R02459, EC 2.6.1.21). Catalysed by D-alanine transaminase: dat.
- Cys-Gly <=> Glycine + L-Cysteine. Cys-Gly + H2O <=> L-Cysteine + Glycine (R00899, EC 3.4.11.1, 3.4.11.2). Catalysed by leucyl aminopeptidase: SMCB_0301; aminopeptidase N: SMCB_1051.
- Glutathione <=> R-S-Glutathione. RX + Glutathione <=> Halide + R-S-Glutathione (R03522, EC 2.5.1.18). Catalysed by glutathione S-transferase: SMCB_1045, SMCB_2006, SMCB_2075.
- R-S-Cysteinylglycine <=> S-Substituted L-cysteine. R-S-Cysteinylglycine + H2O <=> S-Substituted L-cysteine + Glycine (R04951, EC 3.4.11.1, 3.4.11.2). Catalysed by leucyl aminopeptidase: SMCB_0301; aminopeptidase N: SMCB_1051.
- Glutathione disulfide <=> Glutathione. 2 Glutathione + NADP+ <=> Glutathione disulfide + NADPH + H+ (R00115, EC 1.8.1.7). Catalysed by glutathione reductase (NADPH): SMCB_0212.
- Glutathione disulfide <=> Glutathione. 2 Glutathione + ROOH <=> Glutathione disulfide + H2O + ROH (R12578, EC 1.11.1.27). Catalysed by glutaredoxin/glutathione-dependent peroxiredoxin: SMCB_2128.
- Nitroalkane <=> Nitrite. Ethylnitronate + Oxygen + Reduced FMN <=> Acetaldehyde + Nitrite + FMN + H2O (R00025, EC 1.13.12.16). Catalysed by nitronate monooxygenase: SMCB_0086, SMCB_1277.
- (R)-Malate <=> Pyruvate. (R)-Malate + NAD+ <=> Pyruvate + CO2 + NADH + H+ (R00215, EC 1.1.1.83). Catalysed by tartrate dehydrogenase/decarboxylase / D-malate dehydrogenase: SMCB_0904.
- 4-Carboxy-4-hydroxy-2-oxoadipate <=> Oxaloacetate. 4-Carboxy-4-hydroxy-2-oxoadipate <=> Oxaloacetate + Pyruvate (R00350, EC 4.1.3.17). Catalysed by 4-hydroxy-4-methyl-2-oxoglutarate aldolase: SMCB_0792.
- 4-Hydroxy-2-oxoglutarate <=> Glyoxylate. 4-Hydroxy-2-oxoglutarate <=> Pyruvate + Glyoxylate (R00470, EC 4.1.3.42). Catalysed by 2-dehydro-3-deoxyphosphogluconate aldolase / (4S)-4-hydroxy-2-oxoglutarate aldolase: SMCB_1042.
- L-Asparagine <=> L-Aspartate. L-Asparagine + H2O <=> L-Aspartate + Ammonia (R00485, EC 3.5.1.1). Catalysed by L-asparaginase: SMCB_1019.
- ITP <=> IMP. ITP + H2O <=> IMP + Diphosphate (R00720, EC 3.6.1.66). Catalysed by XTP/dITP diphosphohydrolase: SMCB_1185.
- ITP <=> IDP. ATP + IDP <=> ADP + ITP (R00722, EC 2.7.4.6). Catalysed by nucleoside-diphosphate kinase: ndk.
- Ethanol <=> Acetaldehyde. Ethanol + NAD+ <=> Acetaldehyde + NADH + H+ (R00754, EC 1.1.1.1). Catalysed by alcohol dehydrogenase: yiaY; alcohol / (R,R)-butanediol / aldehyde dehydrogenase: SMCB_2146.
- O-Acetyl-L-homoserine <=> L-Homocysteine. O-Acetyl-L-homoserine + Hydrogen sulfide <=> L-Homocysteine + Acetate (R01287, EC 2.5.1.49). Catalysed by O-acetylhomoserine (thiol)-lyase: SMCB_0857.
- Acyl-[acyl-carrier protein] <=> trans-2,3-Dehydroacyl-[acyl-carrier protein]. Acyl-[acyl-carrier protein] + NADP+ <=> trans-2,3-Dehydroacyl-[acyl-carrier protein] + NADPH + H+ (R01404, EC 1.3.1.10). Catalysed by enoyl-[acyl-carrier protein] reductase I: SMCB_1387, fabI.
- Cob(I)alamin <=> Cobamide coenzyme. ATP + Cob(I)alamin <=> Triphosphate + Cobamide coenzyme (R01492, EC 2.5.1.17). Catalysed by cob(I)alamin adenosyltransferase: SMCB_2193; cob(I)alamin adenosyltransferase: SMCB_0327.
- Deoxycytidine <=> dCMP. dCMP + H2O <=> Deoxycytidine + Orthophosphate (R01664, EC 3.1.3.5). Catalysed by 5'-nucleotidase: SMCB_1740; 5'/3'-nucleotidase: surE.
- Pyridoxal <=> Pyridoxamine. Pyridoxamine + H2O + Oxygen <=> Pyridoxal + Ammonia + Hydrogen peroxide (R01710, EC 1.4.3.5). Catalysed by pyridoxamine 5'-phosphate oxidase: pdxH.
- Pyridoxal <=> Pyridoxine. Pyridoxine + Oxygen <=> Pyridoxal + Hydrogen peroxide (R01711, EC 1.4.3.5). Catalysed by pyridoxamine 5'-phosphate oxidase: pdxH.
- (R)-S-Lactoylglutathione <=> (R)-Lactate. (R)-S-Lactoylglutathione + H2O <=> Glutathione + (R)-Lactate (R01736, EC 3.1.2.6). Catalysed by hydroxyacylglutathione hydrolase: SMCB_0220, SMCB_1443.
- 2-Keto-D-gluconic acid <=> D-Gluconic acid. D-Gluconic acid + NADP+ <=> 2-Keto-D-gluconic acid + NADPH + H+ (R01739, EC 1.1.1.215). Catalysed by glyoxylate/hydroxypyruvate/2-ketogluconate reductase: SMCB_0143, SMCB_1100.
- O-Acetyl-L-homoserine <=> L-Homoserine. Acetyl-CoA + L-Homoserine <=> CoA + O-Acetyl-L-homoserine (R01776, EC 2.3.1.31). Catalysed by homoserine O-acetyltransferase/O-succinyltransferase: metX.
- O-Acetyl-L-homoserine <=> L-Homocysteine. O-Acetyl-L-homoserine + Thiosulfate + Thioredoxin + H+ <=> L-Homocysteine + Sulfite + Thioredoxin disulfide + Acetate (R02026). Catalysed by O-acetylhomoserine (thiol)-lyase: SMCB_0857.
- Nicotinamide-beta-riboside <=> Nicotinamide D-ribonucleotide. Nicotinamide D-ribonucleotide + H2O <=> Nicotinamide-beta-riboside + Orthophosphate (R02323, EC 3.1.3.5). Catalysed by 5'-nucleotidase: SMCB_1740; 5'/3'-nucleotidase: surE.
- Nicotinamide D-ribonucleotide <=> NAD+. ATP + Nicotinamide D-ribonucleotide <=> Diphosphate + NAD+ (R00137, EC 2.7.7.18). Catalysed by nicotinate-nucleotide adenylyltransferase: SMCB_0581.
- Nicotinamide D-ribonucleotide <=> Nicotinate D-ribonucleotide. Nicotinamide D-ribonucleotide + H2O <=> Nicotinate D-ribonucleotide + Ammonia (R02322, EC 3.5.1.42). Catalysed by nicotinamide-nucleotide amidase: SMCB_2087.
- Deoxyuridine <=> dUMP. dUMP + H2O <=> Deoxyuridine + Orthophosphate (R02102, EC 3.1.3.5). Catalysed by 5'-nucleotidase: SMCB_1740; 5'/3'-nucleotidase: surE.
- (R)-S-Lactoylglutathione <=> Methylglyoxal. (R)-S-Lactoylglutathione <=> Glutathione + Methylglyoxal (R02530, EC 4.4.1.5). Catalysed by lactoylglutathione lyase: SMCB_0973, gloA (SMCB_1109).
- beta-D-Fructose 6-phosphate <=> alpha-D-Glucose 6-phosphate. alpha-D-Glucose 6-phosphate <=> beta-D-Fructose 6-phosphate (R02740, EC 5.3.1.9). Catalysed by glucose-6-phosphate isomerase: SMCB_1043.
- 3-Oxoacyl-[acyl-carrier protein] <=> (3R)-3-Hydroxyacyl-[acyl-carrier protein]. (3R)-3-Hydroxyacyl-[acyl-carrier protein] + NADP+ <=> 3-Oxoacyl-[acyl-carrier protein] + NADPH + H+ (R02767, EC 1.1.1.100). Catalysed by 3-oxoacyl-[acyl-carrier protein] reductase: SMCB_1253, SMCB_1341, fabG, SMCB_1759.
- (3R)-3-Hydroxyacyl-[acyl-carrier protein] <=> trans-2,3-Dehydroacyl-[acyl-carrier protein]. (3R)-3-Hydroxyacyl-[acyl-carrier protein] <=> trans-2,3-Dehydroacyl-[acyl-carrier protein] + H2O (R10208, EC 4.2.1.59). Catalysed by 3-hydroxyacyl-[acyl-carrier-protein] dehydratase: fabZ.
- UDP-N-acetylmuramoyl-L-alanine <=> UDP-N-acetylmuramoyl-L-alanyl-D-glutamate. ATP + UDP-N-acetylmuramoyl-L-alanine + D-Glutamate <=> ADP + Orthophosphate + UDP-N-acetylmuramoyl-L-alanyl-D-glutamate (R02783, EC 6.3.2.9). Catalysed by UDP-N-acetylmuramoylalanine--D-glutamate ligase: SMCB_2024.
- UDP-N-acetylmuramoyl-L-alanyl-gamma-D-glutamyl-L-lysine <=> UDPMurNAc(oyl-L-Ala-D-gamma-Glu-L-Lys-D-Ala-D-Ala). ATP + UDP-N-acetylmuramoyl-L-alanyl-gamma-D-glutamyl-L-lysine + D-Alanyl-D-alanine <=> ADP + Orthophosphate + UDPMurNAc(oyl-L-Ala-D-gamma-Glu-L-Lys-D-Ala-D-Ala) (R04573, EC 6.3.2.10). Catalysed by UDP-N-acetylmuramoyl-tripeptide--D-alanyl-D-alanine ligase: SMCB_2026.
- UDPMurNAc(oyl-L-Ala-D-gamma-Glu-L-Lys-D-Ala-D-Ala) <=> MurAc(oyl-L-Ala-D-gamma-Glu-L-Lys-D-Ala-D-Ala)-diphospho-undecaprenol. UDPMurNAc(oyl-L-Ala-D-gamma-Glu-L-Lys-D-Ala-D-Ala) + di-trans,poly-cis-Undecaprenyl phosphate <=> UMP + MurAc(oyl-L-Ala-D-gamma-Glu-L-Lys-D-Ala-D-Ala)-diphospho-undecaprenol (R05629, EC 2.7.8.13). Catalysed by phospho-N-acetylmuramoyl-pentapeptide-transferase: mraY.
- MurAc(oyl-L-Ala-D-gamma-Glu-L-Lys-D-Ala-D-Ala)-diphospho-undecaprenol <=> Undecaprenyl-diphospho-N-acetylmuramoyl-(N-acetylglucosamine)-L-alanyl-gamma-D-glutamyl-L-lysyl-D-alanyl-D-alanine. MurAc(oyl-L-Ala-D-gamma-Glu-L-Lys-D-Ala-D-Ala)-diphospho-undecaprenol + UDP-N-acetyl-alpha-D-glucosamine <=> Undecaprenyl-diphospho-N-acetylmuramoyl-(N-acetylglucosamine)-L-alanyl-gamma-D-glutamyl-L-lysyl-D-alanyl-D-alanine + UDP (R05662, EC 2.4.1.227). Catalysed by UDP-N-acetylglucosamine--N-acetylmuramyl-(pentapeptide) pyrophosphoryl-undecaprenol N-acetylglucosamine transferase: SMCB_2022.
- XTP <=> Xanthosine 5'-phosphate. XTP + H2O <=> Xanthosine 5'-phosphate + Diphosphate (R02720, EC 3.6.1.66). Catalysed by XTP/dITP diphosphohydrolase: SMCB_1185.
- Pantetheine <=> Pantetheine 4'-phosphate. ATP + Pantetheine <=> ADP + Pantetheine 4'-phosphate (R02971, EC 2.7.1.33). Catalysed by type III pantothenate kinase: SMCB_1903.
- UDP-N-acetylmuramoyl-L-alanine <=> UDP-N-acetylmuramate. ATP + UDP-N-acetylmuramate + L-Alanine <=> ADP + Orthophosphate + UDP-N-acetylmuramoyl-L-alanine (R03193, EC 6.3.2.8). Catalysed by UDP-N-acetylmuramate--alanine ligase: murC (SMCB_2021).
- 3'-AMP <=> Adenosine. 3'-AMP + H2O <=> Adenosine + Orthophosphate (R01562, EC 3.1.3.6). Catalysed by 5'/3'-nucleotidase: surE.
- 3'-UMP <=> Uridine. 3'-UMP + H2O <=> Uridine + Orthophosphate (R01877, EC 3.1.3.6). Catalysed by 5'/3'-nucleotidase: surE.
- Carbamate <=> Carbamoyl phosphate. ATP + Carbamate <=> ADP + Carbamoyl phosphate (R01395, EC 6.3.5.5). Catalysed by carbamoyl-phosphate synthase large subunit: carB; carbamoyl-phosphate synthase small subunit: carA.
- Glutaminyl-tRNA <=> L-Glutamine. ATP + L-Glutamine + tRNA(Gln) <=> AMP + Diphosphate + Glutaminyl-tRNA (R03652, EC 6.1.1.18). Catalysed by glutaminyl-tRNA synthetase: SMCB_0862.
- Phylloquinone <=> Phylloquinol. Phylloquinone + NADH + H+ <=> Phylloquinol + NAD+ (R03816, EC 1.6.5.2). Catalysed by NAD(P)H dehydrogenase (quinone): SMCB_0457; NAD(P)H dehydrogenase (quinone): SMCB_2302.
- Glutaminyl-tRNA <=> L-Glutamyl-tRNA(Gln). Glutaminyl-tRNA + L-Glutamate + Orthophosphate + ADP <=> L-Glutamyl-tRNA(Gln) + L-Glutamine + ATP + H2O (R03905, EC 6.3.5.7). Catalysed by aspartyl-tRNA(Asn)/glutamyl-tRNA(Gln) amidotransferase subunit A: gatA (SMCB_1735); aspartyl-tRNA(Asn)/glutamyl-tRNA(Gln) amidotransferase subunit B: gatB (SMCB_1736); aspartyl-tRNA(Asn)/glutamyl-tRNA(Gln) amidotransferase subunit C: gatC (SMCB_1734).
- 3'-CMP <=> Cytidine. 3'-CMP + H2O <=> Cytidine + Orthophosphate (R02370, EC 3.1.3.6). Catalysed by 5'/3'-nucleotidase: surE.
- 3-Hydroxyisovaleryl-CoA <=> 3-Methylcrotonyl-CoA. 3-Hydroxyisovaleryl-CoA <=> 3-Methylcrotonyl-CoA + H2O (R04137, EC 4.2.1.17). Catalysed by enoyl-CoA hydratase: paaG.
- (2S,3S)-3-Hydroxy-2-methylbutanoyl-CoA <=> 2-Methylbut-2-enoyl-CoA. (2S,3S)-3-Hydroxy-2-methylbutanoyl-CoA <=> 2-Methylbut-2-enoyl-CoA + H2O (R04204, EC 4.2.1.17). Catalysed by enoyl-CoA hydratase: paaG.
- 2-Methylbut-2-enoyl-CoA <=> (S)-2-Methylbutanoyl-CoA. (S)-2-Methylbutanoyl-CoA + Acceptor <=> 2-Methylbut-2-enoyl-CoA + Reduced acceptor (R03172, EC 1.3.8.1, 1.3.8.7). Catalysed by butyryl-CoA dehydrogenase: SMCB_1783; acyl-CoA dehydrogenase: SMCB_1379.
- 2-Hydroxy-2-hydropyrone-4,6-dicarboxylate <=> 2-Pyrone-4,6-dicarboxylate. 2-Hydroxy-2-hydropyrone-4,6-dicarboxylate + NAD+ <=> 2-Pyrone-4,6-dicarboxylate + NADH + H+ (R04278, EC 1.1.1.312). Catalysed by 2-hydroxy-4-carboxymuconate semialdehyde hemiacetal dehydrogenase: SMCB_0796.
- 2-Pyrone-4,6-dicarboxylate <=> (1E)-4-Oxobut-1-ene-1,2,4-tricarboxylate. 2-Pyrone-4,6-dicarboxylate + H2O <=> (1E)-4-Oxobut-1-ene-1,2,4-tricarboxylate (R04277, EC 3.1.1.57). Catalysed by 2-pyrone-4,6-dicarboxylate lactonase: SMCB_0793.
- 2-Hydroxy-2-hydropyrone-4,6-dicarboxylate <=> 2-Pyrone-4,6-dicarboxylate. 2-Hydroxy-2-hydropyrone-4,6-dicarboxylate + NADP+ <=> 2-Pyrone-4,6-dicarboxylate + NADPH + H+ (R04279, EC 1.1.1.312). Catalysed by 2-hydroxy-4-carboxymuconate semialdehyde hemiacetal dehydrogenase: SMCB_0796.
- 4-Carboxy-4-hydroxy-2-oxoadipate <=> (1E)-4-Oxobut-1-ene-1,2,4-tricarboxylate. 4-Carboxy-4-hydroxy-2-oxoadipate <=> (1E)-4-Oxobut-1-ene-1,2,4-tricarboxylate + H2O (R04478, EC 4.2.1.83). Catalysed by 4-oxalmesaconate hydratase: SMCB_0791.
- Phenylpropanoate <=> cis-3-(Carboxy-ethyl)-3,5-cyclo-hexadiene-1,2-diol. Phenylpropanoate + Oxygen + NADH + H+ <=> cis-3-(Carboxy-ethyl)-3,5-cyclo-hexadiene-1,2-diol + NAD+ (R06782, EC 1.14.12.19). Catalysed by 3-phenylpropionate/trans-cinnamate dioxygenase ferredoxin reductase component: SMCB_0826.
- L-Selenocystathionine <=> Selenohomocysteine. L-Selenocystathionine + H2O <=> Selenohomocysteine + Ammonia + Pyruvate (R04941, EC 4.4.1.13). Catalysed by cysteine-S-conjugate beta-lyase: SMCB_1363.
- Selenohomocysteine <=> L-Selenomethionine. Selenohomocysteine + 5-Methyltetrahydropteroyltri-L-glutamate <=> L-Selenomethionine + Tetrahydropteroyltri-L-glutamate (R09365, EC 2.1.1.13, 2.1.1.14). Catalysed by 5-methyltetrahydrofolate--homocysteine methyltransferase: SMCB_0311, SMCB_2373; 5-methyltetrahydropteroyltriglutamate--homocysteine methyltransferase: SMCB_0823.
- L-Selenomethionine <=> Selenomethionyl-tRNA(Met). ATP + L-Selenomethionine + tRNA(Met) <=> AMP + Diphosphate + Selenomethionyl-tRNA(Met) (R04773, EC 6.1.1.10). Catalysed by methionyl-tRNA synthetase: metG (SMCB_1155).
- Guanosine 3'-phosphate <=> Guanosine. Guanosine 3'-phosphate + H2O <=> Guanosine + Orthophosphate (R02148, EC 3.1.3.6). Catalysed by 5'/3'-nucleotidase: surE.
- trans-3-Chloroallyl aldehyde <=> trans-3-Chloro-2-propene-1-ol. trans-3-Chloro-2-propene-1-ol + NAD+ <=> trans-3-Chloroallyl aldehyde + NADH + H+ (R05233, EC 1.1.1.1). Catalysed by alcohol dehydrogenase: yiaY.
- trans-3-Chloro-2-propene-1-ol <=> trans-1,3-Dichloropropene. trans-1,3-Dichloropropene + H2O <=> trans-3-Chloro-2-propene-1-ol + Hydrochloric acid (R05367, EC 3.8.1.5). Catalysed by haloalkane dehalogenase: SMCB_1084.
- cis-3-Chloroallyl aldehyde <=> cis-3-Chloro-2-propene-1-ol. cis-3-Chloro-2-propene-1-ol + NAD+ <=> cis-3-Chloroallyl aldehyde + NADH + H+ (R05234, EC 1.1.1.1). Catalysed by alcohol dehydrogenase: yiaY.
- cis-3-Chloro-2-propene-1-ol <=> cis-1,3-Dichloropropene. cis-1,3-Dichloropropene + H2O <=> cis-3-Chloro-2-propene-1-ol + Hydrochloric acid (R05368, EC 3.8.1.5). Catalysed by haloalkane dehalogenase: SMCB_1084.
- 2-Chloroethanol <=> 1,2-Dichloroethane. 1,2-Dichloroethane + H2O <=> 2-Chloroethanol + Hydrochloric acid (R05284, EC 3.8.1.5). Catalysed by haloalkane dehalogenase: SMCB_1084.
- cis-2-Chloro-4-carboxymethylenebut-2-en-1,4-olide <=> 2-Chloromaleylacetate. cis-2-Chloro-4-carboxymethylenebut-2-en-1,4-olide + H2O <=> 2-Chloromaleylacetate (R05511, EC 3.1.1.45). Catalysed by carboxymethylenebutenolidase: SMCB_1956.
- (R,R)-Tartaric acid <=> 2-Hydroxy-3-oxosuccinate. (R,R)-Tartaric acid + NAD+ <=> 2-Hydroxy-3-oxosuccinate + NADH + H+ (R06180, EC 1.1.1.93). Catalysed by tartrate dehydrogenase/decarboxylase / D-malate dehydrogenase: SMCB_0904.
- 4-Fluoromuconolactone <=> 2-Maleylacetate. 4-Fluoromuconolactone + H2O <=> 2-Maleylacetate + Hydrofluoric acid (R08121, EC 3.1.1.45). Catalysed by carboxymethylenebutenolidase: SMCB_1956.
- (S)-2-Aminobutanoate <=> 2-Oxobutanoate. (S)-2-Aminobutanoate + 2-Oxoglutarate <=> 2-Oxobutanoate + L-Glutamate (R10991, EC 2.6.1.42). Catalysed by branched-chain amino acid aminotransferase: SMCB_0243.
- (S)-2-Aminobutanoate <=> gamma-L-Glutamyl-L-2-aminobutyrate. ATP + L-Glutamate + (S)-2-Aminobutanoate <=> ADP + Orthophosphate + gamma-L-Glutamyl-L-2-aminobutyrate (R10993, EC 6.3.2.2). Catalysed by glutamate---cysteine ligase: SMCB_1808.
- gamma-L-Glutamyl-L-2-aminobutyrate <=> Ophthalmate. ATP + gamma-L-Glutamyl-L-2-aminobutyrate + Glycine <=> ADP + Orthophosphate + Ophthalmate (R10994, EC 6.3.2.3). Catalysed by glutathione synthase: gshB.
- H. pylori KDO2-lipid IVA <=> Stearoyl-KDO2-lipid IVA. Octadecanoyl-[acyl-carrier protein] + H. pylori KDO2-lipid IVA <=> Stearoyl-KDO2-lipid IVA + Acyl-carrier protein (R12193, EC 2.3.1.-). Catalysed by Kdo2-lipid IVA lauroyltransferase/acyltransferase: SMCB_1895, SMCB_2217.
- Acyl-[acyl-carrier protein] <=> Acyl phosphate. Acyl-[acyl-carrier protein] + Orthophosphate <=> Acyl phosphate + Acyl-carrier protein (R12240, EC 2.3.1.274). Catalysed by phosphate acyltransferase: SMCB_1690.
- Acyl-[acyl-carrier protein] + Malonyl-[acyl-carrier protein] <=> 3-Oxoacyl-[acyl-carrier protein] + CO2 + Acyl-carrier protein (R02768, EC 2.3.1.179). Catalysed by 3-oxoacyl-[acyl-carrier-protein] synthase II: fabF.
- 1,3,4,6-Tetrachloro-1,4-cyclohexadiene + H2O <=> 2,4,5-Trichloro-2,5-cyclohexadiene-1-ol + Hydrochloric acid (R05369, EC 3.8.1.5). Catalysed by haloalkane dehalogenase: SMCB_1084.
- 2,4,5-Trichloro-2,5-cyclohexadiene-1-ol + H2O <=> 2,5-Dichloro-2,5-cyclohexadiene-1,4-diol + Hydrochloric acid (R05370, EC 3.8.1.5). Catalysed by haloalkane dehalogenase: SMCB_1084.

Other genes on the map:
- SMCB_1218: Cbb3-type cytochrome oxidase, subunit 1 [K00404; EC 7.1.1.9]
- SMCB_1217: Cbb3-type cytochrome oxidase, cytochrome c subunit [K00405]
- SMCB_1215: cytochrome c, mono- and diheme variants [K00406]
- SMCB_1216: Cbb3-type cytochrome oxidase, subunit 3 [K00407]
- SMCB_1531: rieske Fe-S protein [K00411; EC 7.1.1.8]
- SMCB_1530: cytochrome b subunit of the bc complex [K00412]
- SMCB_1529: cytochrome c1 [K00413]
- SMCB_1939: fatty-acid desaturase [K00507; EC 1.14.19.1]
- SMCB_0017: F0F1-type ATP synthase, subunit a [K02108]
- atpF0B (SMCB_0019): F0F1-type ATP synthase, subunit b [K02109]
- SMCB_0018: F0F1-type ATP synthase, subunit c/Archaeal/vacuolar-type H+-ATPase, subunit K [K02110]
- atpF1A (SMCB_0021): F0F1-type ATP synthase, alpha subunit [K02111; EC 7.1.2.2, 7.2.2.1]
- atpF1B (SMCB_0023): F0F1-type ATP synthase, beta subunit [K02112; EC 7.1.2.2, 7.2.2.1]
- SMCB_0020: F0F1-type ATP synthase, delta subunit [K02113]
- atpC (SMCB_0024): F0F1-type ATP synthase, epsilon subunit [K02114]
- atpF1G (SMCB_0022): F0F1-type ATP synthase, gamma subunit [K02115]
- SMCB_1033: fucose dissimilation pathway protein FucU [K02431; EC 5.1.3.29]
- SMCB_0240: lipid A core - O-antigen ligase and related enzyme [K02847; EC 2.4.99.26]
- SMCB_2028: cell division protein FtsI/penicillin-binding protein 2 [K03587; EC 3.4.16.4]
- mtgA (SMCB_2013): membrane carboxypeptidase [K03814; EC 2.4.99.28]
- SMCB_0812: phenylpropionate dioxygenase and related ring-hydroxylating dioxygenase, large terminal subunit [K03862; EC 1.14.13.82]
- SMCB_0811: flavodoxin reductase family 1 [K03863]
- SMCB_1888: membrane carboxypeptidase/penicillin-binding protein [K05366; EC 2.4.99.28, 3.4.16.4]
- SMCB_1730: cell division protein FtsI/penicillin-binding protein 2 [K05515; EC 3.4.16.4]
- SMCB_2147: D-alanyl-D-alanine carboxypeptidase [K07258; EC 3.4.16.4]
- SMCB_2262: D-alanyl-D-alanine carboxypeptidase [K07259; EC 3.4.16.4, 3.4.21.-]
- SMCB_1060: cytochrome c551/c552 [K08738]
- SMCB_0076: putative lipid carrier protein [K24843]

Modules complete in this genome:
- Valine/isoleucine biosynthesis, pyruvate => valine / 2-oxobutanoate => isoleucine (M00019)
- Serine biosynthesis, glycerate-3P => serine (M00020)
- Shikimate pathway, phosphoenolpyruvate + erythrose-4P => chorismate (M00022)
- Tryptophan biosynthesis, chorismate => tryptophan (M00023)
- Phenylalanine biosynthesis, chorismate => phenylpyruvate => phenylalanine (M00024)
- Tyrosine biosynthesis, chorismate => HPP => tyrosine (M00025)
- Tetrahydrofolate biosynthesis, GTP => THF (M00126)
- Histidine biosynthesis, PRPP => histidine (M00026)
- Ornithine biosynthesis, glutamate => ornithine (M00028)
- De novo purine biosynthesis, PRPP + glutamine => IMP (M00048)
- Adenine ribonucleotide biosynthesis, IMP => ADP,ATP (M00049)
- Guanine ribonucleotide biosynthesis, IMP => GDP,GTP (M00050)
- Pyrimidine ribonucleotide biosynthesis, UMP => UDP/UTP,CDP/CTP (M00052)
- Cytochrome c oxidase, cbb3-type (M00156)
- Deoxyribonucleotide biosynthesis, ADP/GDP/CDP/UDP => dATP/dGTP/dCTP/dUTP (M00053)
- beta-Oxidation, acyl-CoA synthesis (M00086)
- CMP-KDO biosynthesis, ribulose-5P => CMP-KDO (M00063)
- NADH:quinone oxidoreductase, prokaryotes (M00144)
- Succinate dehydrogenase, prokaryotes (M00149)
- Citrate cycle, first carbon oxidation, oxaloacetate => 2-oxoglutarate (M00010)
- Citrate cycle, second carbon oxidation, 2-oxoglutarate => oxaloacetate (M00011)
- Glyoxylate cycle (M00012)
- Glycolysis, core module involving three-carbon compounds (M00002)
- Gluconeogenesis, oxaloacetate => fructose-6P (M00003)
- PRPP biosynthesis, ribose-5P => PRPP (M00005)
- Glycolysis (Embden-Meyerhof pathway), glucose => pyruvate (M00001)
- NAD biosynthesis, aspartate => quinolinate => NAD (M00115)
- Glutathione biosynthesis, glutamate => glutathione (M00118)
- Pentose phosphate pathway, non-oxidative phase, fructose-6P => ribose-5P (M00007)
- Entner-Doudoroff pathway, glucose-6P => glyceraldehyde-3P + pyruvate (M00008)
- Citrate cycle (TCA cycle, Krebs cycle) (M00009)
- Proline biosynthesis, glutamate => proline (M00015)
- Lysine biosynthesis, succinyl-DAP pathway, aspartate => lysine (M00016)
- Threonine biosynthesis, aspartate => homoserine => threonine (M00018)
- Coenzyme A biosynthesis, pantothenate => CoA (M00120)
- Heme biosynthesis, plants and bacteria, glutamate => heme (M00121)
- Cobalamin biosynthesis, cobyrinate a,c-diamide => cobalamin (M00122)
- Biotin biosynthesis, pimeloyl-ACP/CoA => biotin (M00123)
- Cytochrome bc1 complex respiratory unit (M00151)
- Glycine cleavage system (M00621)
- Assimilatory nitrate reduction, nitrate => ammonia (M00531)
- Isoleucine biosynthesis, threonine => 2-oxobutanoate => isoleucine (M00570)
- F-type ATPase, prokaryotes and chloroplasts (M00157)
- Phosphate acetyltransferase-acetate kinase pathway, acetyl-CoA => acetate (M00579)
- Leucine biosynthesis, 2-oxoisovalerate => 2-oxoisocaproate (M00432)
- Fatty acid biosynthesis, initiation (M00082)
- Fatty acid biosynthesis, elongation (M00083)
- CAM (Crassulacean acid metabolism), dark (M00168)
- Pyruvate oxidation, pyruvate => acetyl-CoA (M00307)
- beta-Oxidation (M00087)
- Phosphatidylcholine (PC) biosynthesis, PE => PC (M00091)
- Phosphatidylethanolamine (PE) biosynthesis, PA => PS => PE (M00093)
- Reductive pentose phosphate cycle (Calvin cycle) (M00165)
- CAM (Crassulacean acid metabolism), light (M00169)
- Arginine biosynthesis, ornithine => arginine (M00844)
- dTDP-L-Rha biosynthesis, Glc-1P => dTDP-L-Rha (M00793)
- Lipoic acid biosynthesis, plants and bacteria, octanoyl-ACP => dihydrolipoyl-E2/H (M00881)
- Molybdenum cofactor biosynthesis, GTP => molybdenum cofactor (M00880)
- Pyrimidine deoxyribonucleotide biosynthesis, UDP => dTTP (M00938)
- UDP-L-FucNAc biosynthesis, UDP-GlcNAc => UDP-L-FucNAc (M00923)
- Proline degradation, proline => glutamate (M00970)
- UDP-GlcNAc biosynthesis, prokaryotes, Fru-6P => UDP-GlcNAc (M00909)
- UDP-MurNAc biosynthesis, Fru-6P => UDP-MurNAc (M00995)
- PreQ1 biosynthesis, GTP => 7-Aminomethyl-7-deazaguanine (M00988)
- UDP-QuiNAc biosynthesis, UDP-GlcNAc => UDP-QuiNAc (M01009)
- UDP-MurNAc biosynthesis, anhMurNAc => UDP-MurNAc (M00996)
- Sulfide oxidation, sulfide => sulfur (M00985)

Related pathways:
- Glycolysis / Gluconeogenesis; Citrate cycle (TCA cycle); Pentose phosphate pathway; Pentose and glucuronate interconversions; Fructose and mannose metabolism; Galactose metabolism; Fatty acid biosynthesis; Fatty acid degradation; Mycolic acid biosynthesis; Ubiquinone and other terpenoid-quinone biosynthesis; Oxidative phosphorylation; Arginine biosynthesis; Purine metabolism; Pyrimidine metabolism; Alanine, aspartate and glutamate metabolism; Glycine, serine and threonine metabolism; Monobactam biosynthesis; Cysteine and methionine metabolism; Valine, leucine and isoleucine degradation; Valine, leucine and isoleucine biosynthesis; Lysine biosynthesis; Lysine degradation; Arginine and proline metabolism; Carbapenem biosynthesis; Histidine metabolism; Tyrosine metabolism; Phenylalanine metabolism; Chlorocyclohexane and chlorobenzene degradation; Benzoate degradation; Fluorobenzoate degradation; Tryptophan metabolism; Phenylalanine, tyrosine and tryptophan biosynthesis; Novobiocin biosynthesis; beta-Alanine metabolism; Taurine and hypotaurine metabolism; Selenocompound metabolism; Cyanoamino acid metabolism; D-Amino acid metabolism; Glutathione metabolism; Starch and sucrose metabolism; Amino sugar and nucleotide sugar metabolism; Streptomycin biosynthesis; Polyketide sugar unit biosynthesis; Acarbose and validamycin biosynthesis; Lipopolysaccharide biosynthesis; O-Antigen nucleotide sugar biosynthesis; Exopolysaccharide biosynthesis; Peptidoglycan biosynthesis; Teichoic acid biosynthesis; Glycerolipid metabolism; Inositol phosphate metabolism; Glycerophospholipid metabolism; alpha-Linolenic acid metabolism; Pyruvate metabolism; Xylene degradation; Toluene degradation; Chloroalkane and chloroalkene degradation; Naphthalene degradation; Aminobenzoate degradation; Glyoxylate and dicarboxylate metabolism; Propanoate metabolism; Styrene degradation; Butanoate metabolism; C5-Branched dibasic acid metabolism; One carbon pool by folate; Methane metabolism; Carbon fixation by Calvin cycle; Other carbon fixation pathways; Thiamine metabolism; Riboflavin metabolism; Vitamin B6 metabolism; Nicotinate and nicotinamide metabolism; Pantothenate and CoA biosynthesis; Biotin metabolism; Lipoic acid metabolism; Folate biosynthesis; Porphyrin metabolism; Terpenoid backbone biosynthesis; Carotenoid biosynthesis; Pinene, camphor and geraniol degradation; Nitrogen metabolism; Sulfur metabolism; Biosynthesis of various plant secondary metabolites; Biosynthesis of unsaturated fatty acids
